Valine, leucine and isoleucine biosynthesis in Intestinimonas massiliensis (metagenomic species pangenome msp_1012)
Subsystem of Gut microbiome atlas model msp_1012, a genome-scale metabolic model of Intestinimonas massiliensis (metagenomic species pangenome msp_1012). It holds 9 reactions.
The model file names no subsystems; reactions are grouped by the subsystem or pathway that their identifiers have in BiGG, VMH, KEGG or MetaCyc, so a group may be only a fragment of its pathway.

1. rxn00735, EC 1.1.1.85
   NADH + CO2 + 2-Oxobutyrate ⇌ NAD + D-erythro-3-Methylmalate  (cytosol)

2. rxn02751
   H2O + Citraconate ⇌ D-erythro-3-Methylmalate  (cytosol)

3. 3-Carboxy-3-hydroxy-4-methylpentanoate 3-methyl-2-oxobutanoate-lyase, EC 2.3.3.13, 4.1.3.12
   H2O + Acetyl-CoA + 3-Methyl-2-oxobutanoate → CoA + H+ + 2-Isopropylmalate  (cytosol)

4. 2-Isopropylmalate hydro-lyase, EC 4.2.1.33
   2-Isopropylmalate ⇌ H2O + 2-Isopropylmaleate  (cytosol)

5. 3-Isopropylmalate hydro-lyase, EC 4.2.1.33
   3-Isopropylmalate ⇌ H2O + 2-Isopropylmaleate  (cytosol)

6. (R)-2-Methylmalate hydro-lyase, EC 4.2.1.35
   D-Citramalate ⇌ H2O + Citraconate  (cytosol)

7. 3-Isopropylmalate:NAD+ oxidoreductase, EC 1.1.1.85
   NAD + 3-Isopropylmalate ⇌ NADH + H+ + 2-isopropyl-3-oxosuccinate  (cytosol)

8. (R)-2,3-Dihydroxy-3-methylpentanoate hydro-lyase, EC 4.2.1.9
   2,3-Dihydroxy-3-methylvalerate → H2O + 3MOP  (cytosol)

9. 2-aceto-2-hydroxybutanoate synthase, EC 4.1.3.18
   Pyruvate + H+ + 2-Oxobutyrate → CO2 + 2-Aceto-2-hydroxybutanoate  (cytosol)